L-phenylalanine degradation II (anaerobic) in an organism or community that the file does not name
Subsystem of MGYG000316747.gff (ParkinsonLab/ChickenGIT_modeling), a genome-scale metabolic model of an organism or community that the file does not name. It holds 3 reactions and 2 genes.

1. L-Tryptophan:2-oxoglutarate aminotransferase (rxn00483_c0), EC 2.6.1.1, 2.6.1.57, 2.6.1.27
   2-Oxoglutarate + L-Tryptophan <-> L-Glutamate + Indolepyruvate  (cytosol)
   Genes: MGYG000316747_32_11863_13008 or MGYG000316747_5_97160_98341

2. L-Phenylalanine:2-oxoglutarate aminotransferase (rxn00493_c0), EC 2.6.1.1, 2.6.1.57, 2.6.1.27
   2-Oxoglutarate + L-Phenylalanine <-> L-Glutamate + Phenylpyruvate  (cytosol)
   Genes: MGYG000316747_32_11863_13008 or MGYG000316747_5_97160_98341

3. 5-Hydroxy-L-tryptophan:2-oxoglutarate aminotransferase (rxn01947_c0), EC 2.6.1.1, 2.6.1.57, 2.6.1.27
   2-Oxoglutarate + 5-Hydroxy-L-tryptophan <-> L-Glutamate + 5-Hydroxyindolepyruvate  (cytosol)
   Genes: MGYG000316747_32_11863_13008 or MGYG000316747_5_97160_98341

Genes: MGYG000316747_32_11863_13008, MGYG000316747_5_97160_98341